Path2Models BMID000000140691: Sulfur metabolism
Organism: Rickettsia rickettsii str. Colombia
2 reactions and 1 gene.
The model assigns no subsystems; reactions are grouped by the KEGG pathway of their KEGG reaction, so a group may be only a fragment of its pathway. Arrows are two-way because the pipeline did not curate directions.

reaction | equation | compartment | EC | gene rule | PMID
MNXR966_i: 3'-Phospho-5'-adenylyl sulfate 3'-phosphohydrolase | H2O + 3'-phosphoadenosine-5'-phosphosulfate ⇌ adenosine 5'-phosphosulfate + phosphate | intracellular | 3.1.3.7 | RPL_02255 | -
MNXR513_i: ATP:adenylylsulfate 3'-phosphotransferase | H(+) + 3'-phosphoadenosine-5'-phosphosulfate + ADP ⇌ adenosine 5'-phosphosulfate + ATP | intracellular | 2.7.1.25 | RPL_02255 | -